# Metabolic pathways - Buttiauxella sp. 3AFRM03 (part 7 of 10)
KEGG pathway buf01100
Organism: Buttiauxella sp. 3AFRM03 (Prokaryotes > Bacteria > Enterobacteria > Buttiauxella)
Projected from a reference pathway through KEGG orthologs, so not all of it need apply to this organism.

[Further reactions]
- (S)-1-Pyrroline-5-carboxylate <=> L-Proline. L-Proline + NAD+ <=> (S)-1-Pyrroline-5-carboxylate + NADH + H+ (R01248, EC 1.5.1.2). Catalysed by pyrroline-5-carboxylate reductase: D8682_10625.
- 1,6-Anhydro-N-acetyl-beta-muramate <=> N-Acetylmuramic acid 6-phosphate. ATP + 1,6-Anhydro-N-acetyl-beta-muramate + H2O <=> ADP + N-Acetylmuramic acid 6-phosphate (R12755, EC 2.7.1.170). Catalysed by anhydro-N-acetylmuramic acid kinase: D8682_03985.
- Prephenate <=> L-Arogenate. Oxaloacetate + L-Arogenate <=> L-Aspartate + Prephenate (R01731, EC 2.6.1.57). Catalysed by aromatic-amino-acid transaminase: D8682_13975.
- alpha-D-Glucose 6-phosphate <=> D-Glucose 1-phosphate. D-Glucose 1-phosphate <=> alpha-D-Glucose 6-phosphate (R00959, EC 5.4.2.2). Catalysed by phosphoglucomutase: D8682_08985.
- Benzaldehyde <=> Benzoate. Benzaldehyde + NAD+ + H2O <=> Benzoate + NADH + H+ (R01419, EC 1.2.1.28). Catalysed by benzaldehyde dehydrogenase (NAD): D8682_02505.
- Pectin <=> Pectate. Pectin + n H2O <=> n Methanol + Pectate (R02362, EC 3.1.1.11). Catalysed by pectinesterase: D8682_08340.
- L-Ornithine <=> D-Ornithine (R00672, EC 5.1.1.10). Catalysed by amino-acid racemase: D8682_19965.
- L-Arogenate <=> L-Phenylalanine. L-Arogenate <=> L-Phenylalanine + H2O + CO2 (R00691, EC 4.2.1.51). Catalysed by chorismate mutase / prephenate dehydratase: D8682_21140.
- N-Acetyl-D-glucosamine <=> N-Acetyl-D-glucosamine 6-phosphate. ATP + N-Acetyl-D-glucosamine <=> ADP + N-Acetyl-D-glucosamine 6-phosphate (R01201, EC 2.7.1.59). Catalysed by N-acetylglucosamine kinase: D8682_24515.
- L-Ornithine <=> Putrescine. L-Ornithine <=> Putrescine + CO2 (R00670, EC 4.1.1.17). Catalysed by ornithine decarboxylase: D8682_11665, speF (D8682_18340).
- UDP-glucuronate <=> UDP-D-galacturonate (R01385, EC 5.1.3.6). Catalysed by UDP-glucuronate 4-epimerase: D8682_26045.
- Hexadecanoic acid <=> Palmitoyl-CoA. ATP + Hexadecanoic acid + CoA <=> AMP + Palmitoyl-CoA + Diphosphate (R01280, EC 6.2.1.3). Catalysed by long-chain-fatty-acid---CoA ligase: fadD (D8682_04445).
- Ubiquinone + NADH + H+ => Ubiquinol + NAD+. Ubiquinone + NADH + H+ + 4 H+ <=> Ubiquinol + NAD+ + 4 H+ (R11945, EC 7.1.1.2). Catalysed by NADH-quinone oxidoreductase subunit A: D8682_22615; NADH-quinone oxidoreductase subunit B: D8682_22620; NADH-quinone oxidoreductase subunit E: nuoE (D8682_22630); NADH-quinone oxidoreductase subunit F: nuoF (D8682_22635); NADH-quinone oxidoreductase subunit G: nuoG (D8682_22640); NADH-quinone oxidoreductase subunit H: nuoH (D8682_22645); NADH-quinone oxidoreductase subunit I: nuoI (D8682_22650); NADH-quinone oxidoreductase subunit J: D8682_22655; NADH-quinone oxidoreductase subunit K: nuoK (D8682_22660); NADH-quinone oxidoreductase subunit L: D8682_22665; NADH-quinone oxidoreductase subunit M: D8682_22670; NADH-quinone oxidoreductase subunit N: nuoN (D8682_22675); NADH-quinone oxidoreductase subunit C/D: D8682_22625.
- D-Ribose 5-phosphate <=> 5-Phospho-alpha-D-ribose 1-diphosphate. ATP + D-Ribose 5-phosphate <=> AMP + 5-Phospho-alpha-D-ribose 1-diphosphate (R01049, EC 2.7.6.1). Catalysed by ribose-phosphate pyrophosphokinase: D8682_17260, D8682_25885.
- 2-Oxoadipate <=> Glutaryl-CoA. 2-Oxoadipate + CoA + NAD+ <=> Glutaryl-CoA + CO2 + NADH + H+ (R01933, EC 1.2.1.-). Catalysed by dihydrolipoyl dehydrogenase: lpdA; 2-oxoglutarate dehydrogenase E2 component (dihydrolipoamide succinyltransferase): odhB.
- 3-Dehydroshikimate <=> 3,4-Dihydroxybenzoate. 3-Dehydroshikimate <=> 3,4-Dihydroxybenzoate + H2O (R01627, EC 4.2.1.118). Catalysed by 3-dehydroshikimate dehydratase: D8682_13520.
- Malonyl-[acyl-carrier protein] + Hexadecanoyl-[acp] <=> 3-Oxostearoyl-[acp]. Hexadecanoyl-[acp] + Malonyl-[acyl-carrier protein] <=> 3-Oxostearoyl-[acp] + Acyl-carrier protein + CO2 (R07762, EC 2.3.1.179, 2.3.1.41). Catalysed by 3-oxoacyl-[acyl-carrier-protein] synthase I: D8682_06960, D8682_22390; 3-oxoacyl-[acyl-carrier-protein] synthase II: D8682_06545, D8682_06945.
- 3-Oxostearoyl-[acp] <=> (3R)-3-Hydroxyoctadecanoyl-[acyl-carrier protein]. 3-Oxostearoyl-[acp] + NADPH + H+ <=> (3R)-3-Hydroxyoctadecanoyl-[acyl-carrier protein] + NADP+ (R07763, EC 1.1.1.100). Catalysed by 3-oxoacyl-[acyl-carrier protein] reductase: fabG, D8682_22165.
- (3R)-3-Hydroxyoctadecanoyl-[acyl-carrier protein] <=> (2E)-Octadecenoyl-[acp]. (3R)-3-Hydroxyoctadecanoyl-[acyl-carrier protein] <=> (2E)-Octadecenoyl-[acp] + H2O (R07764, EC 2.3.1.-, 4.2.1.-). Catalysed by 3-hydroxyacyl-[acyl-carrier-protein] dehydratase: fabZ.
- (2E)-Octadecenoyl-[acp] <=> Octadecanoyl-[acyl-carrier protein]. (2E)-Octadecenoyl-[acp] + NADH + H+ <=> Octadecanoyl-[acyl-carrier protein] + NAD+ (R07765, EC 1.3.1.9). Catalysed by enoyl-[acyl-carrier protein] reductase I: fabI.
- Retinol <=> Retinal. Retinol + NAD+ <=> Retinal + NADH + H+ (R02124, EC 1.1.1.1). Catalysed by S-(hydroxymethyl)glutathione dehydrogenase / alcohol dehydrogenase: D8682_03365; alcohol dehydrogenase, propanol-preferring: adhP (D8682_20295).
- CoA <=> Acyl-carrier protein. CoA + Apo-[acyl-carrier protein] <=> Adenosine 3',5'-bisphosphate + Acyl-carrier protein (R01625, EC 2.7.8.7, 2.7.8.-). Catalysed by holo-[acyl-carrier protein] synthase: D8682_21315; enterobactin synthetase component D / holo-[acyl-carrier protein] synthase: entD (D8682_09835); 4'-phosphopantetheinyl transferase: D8682_06940.
- Acyl-carrier protein <=> Pantetheine 4'-phosphate. Acyl-carrier protein + H2O <=> Pantetheine 4'-phosphate + Apo-[acyl-carrier protein] (R01623, EC 3.1.4.14). Catalysed by acyl carrier protein phosphodiesterase: D8682_10525.
- Pantetheine 4'-phosphate <=> Dephospho-CoA. Dephospho-CoA + H2O <=> Pantetheine 4'-phosphate + AMP (R03036, EC 3.6.1.9). Catalysed by nucleoside triphosphate diphosphatase: D8682_20280.
- Acetoacetyl-CoA <=> (S)-3-Hydroxybutanoyl-CoA. (S)-3-Hydroxybutanoyl-CoA + NADP+ <=> Acetoacetyl-CoA + NADPH + H+ (R01976, EC 1.1.1.157). Catalysed by 3-hydroxybutyryl-CoA dehydrogenase: paaC.
- (S)-3-Hydroxybutanoyl-CoA <=> (R)-3-Hydroxybutanoyl-CoA (R03276, EC 5.1.2.3). Catalysed by 3-hydroxyacyl-CoA dehydrogenase / enoyl-CoA hydratase / 3-hydroxybutyryl-CoA epimerase: fadJ; 3-hydroxyacyl-CoA dehydrogenase / enoyl-CoA hydratase / 3-hydroxybutyryl-CoA epimerase / enoyl-CoA isomerase: fadB.
- 3-Oxopropanoate <=> beta-Alanine. beta-Alanine + 2-Oxoglutarate <=> 3-Oxopropanoate + L-Glutamate (R00908, EC 2.6.1.19). Catalysed by 4-aminobutyrate aminotransferase: D8682_04265; 4-aminobutyrate aminotransferase / (S)-3-amino-2-methylpropionate transaminase / 5-aminovalerate transaminase: gabT.
- Propanoyl-CoA <=> Propanoyl phosphate. Propanoyl-CoA + Orthophosphate <=> Propanoyl phosphate + CoA (R00921, EC 2.3.1.8). Catalysed by phosphate acetyltransferase: D8682_22565; putative phosphotransacetylase: pduL.
- Propanoyl-CoA <=> 2-Methylacetoacetyl-CoA. Propanoyl-CoA + Acetyl-CoA <=> CoA + 2-Methylacetoacetyl-CoA (R00927, EC 2.3.1.16). Catalysed by acetyl-CoA acyltransferase: fadA, fadI.
- 2,5-Dichloro-4-oxohex-2-enedioate <=> 2,5-Dichloro-carboxymethylenebut-2-en-4-olide. 2,5-Dichloro-carboxymethylenebut-2-en-4-olide + H2O <=> 2,5-Dichloro-4-oxohex-2-enedioate (R06835, EC 3.1.1.45). Catalysed by carboxymethylenebutenolidase: D8682_14510.
- Fumarate <=> L-Aspartate. L-Aspartate <=> Fumarate + Ammonia (R00490, EC 4.3.1.1). Catalysed by aspartate ammonia-lyase: aspA (D8682_13435).
- L-Glutamate <=> L-Glutamine. L-Glutamine + H2O <=> L-Glutamate + Ammonia (R00256, EC 3.5.1.2, 6.3.5.5). Catalysed by glutaminase: D8682_02680, D8682_20765; carbamoyl-phosphate synthase large subunit: D8682_19115; carbamoyl-phosphate synthase small subunit: D8682_19110.
- 2-Oxoglutaramate <=> 2-Oxoglutarate. 2-Oxoglutaramate + H2O <=> 2-Oxoglutarate + Ammonia (R00269, EC 3.5.1.3). Catalysed by omega-amidase: D8682_10815.
- L-Glutamate <=> D-Glutamate (R00260, EC 5.1.1.3). Catalysed by glutamate racemase: D8682_14855.
- 2-Oxoglutarate <=> L-Glutamate. 2 L-Glutamate + NADP+ <=> L-Glutamine + 2-Oxoglutarate + NADPH + H+ (R00114, EC 1.4.1.13). Catalysed by glutamate synthase (NADPH) large chain: D8682_17945; glutamate synthase (NADPH) small chain: D8682_17940.
- L-Glutamate <=> (S)-1-Pyrroline-5-carboxylate. (S)-1-Pyrroline-5-carboxylate + NAD+ + 2 H2O <=> L-Glutamate + NADH + H+ (R00707, EC 1.2.1.88). Catalysed by RHH-type transcriptional regulator, proline utilization regulon repressor / proline dehydrogenase / delta 1-pyrroline-5-carboxylate dehydrogenase: D8682_07180.
- 2-Hydroxy-3-oxopropanoate <=> 2-Dehydro-3-deoxy-D-glucarate. 2-Hydroxy-3-oxopropanoate + Pyruvate <=> 2-Dehydro-3-deoxy-D-glucarate (R03277, EC 4.1.2.20). Catalysed by 2-dehydro-3-deoxyglucarate aldolase: D8682_12725.
- Glyoxylate <=> Glycolate. Glycolate + NADP+ <=> Glyoxylate + NADPH + H+ (R00465, EC 1.1.1.79). Catalysed by glyoxylate/hydroxypyruvate/2-ketogluconate reductase: ghrB; glyoxylate/hydroxypyruvate reductase: ghrA.
- (4R)-4-Hydroxy-2-oxoglutarate <=> L-erythro-4-Hydroxyglutamate. L-erythro-4-Hydroxyglutamate + 2-Oxoglutarate <=> (4R)-4-Hydroxy-2-oxoglutarate + L-Glutamate (R05052, EC 2.6.1.1). Catalysed by aspartate aminotransferase: D8682_07515.
- L-erythro-4-Hydroxyglutamate <=> L-1-Pyrroline-3-hydroxy-5-carboxylate. L-1-Pyrroline-3-hydroxy-5-carboxylate + NAD+ + 2 H2O <=> L-erythro-4-Hydroxyglutamate + NADH + H+ (R04444, EC 1.2.1.88). Catalysed by RHH-type transcriptional regulator, proline utilization regulon repressor / proline dehydrogenase / delta 1-pyrroline-5-carboxylate dehydrogenase: D8682_07180.
- L-erythro-4-Hydroxyglutamate <=> L-1-Pyrroline-3-hydroxy-5-carboxylate. L-1-Pyrroline-3-hydroxy-5-carboxylate + NADP+ + 2 H2O <=> L-erythro-4-Hydroxyglutamate + NADPH + H+ (R04445, EC 1.2.1.88). Catalysed by RHH-type transcriptional regulator, proline utilization regulon repressor / proline dehydrogenase / delta 1-pyrroline-5-carboxylate dehydrogenase: D8682_07180.
- L-erythro-4-Hydroxyglutamate <=> L-4-Hydroxyglutamate semialdehyde. L-erythro-4-Hydroxyglutamate + NADH + H+ <=> L-4-Hydroxyglutamate semialdehyde + NAD+ + H2O (R05051, EC 1.2.1.88). Catalysed by RHH-type transcriptional regulator, proline utilization regulon repressor / proline dehydrogenase / delta 1-pyrroline-5-carboxylate dehydrogenase: D8682_07180.
- Glycolaldehyde <=> Glycolate. Glycolaldehyde + NAD+ + H2O <=> Glycolate + NADH + H+ (R01333, EC 1.2.1.21). Catalysed by lactaldehyde dehydrogenase / glycolaldehyde dehydrogenase: D8682_02250.
- Pyridoxine <=> Pyridoxine phosphate. ATP + Pyridoxine <=> ADP + Pyridoxine phosphate (R01909, EC 2.7.1.35). Catalysed by pyridoxine kinase: pdxY (D8682_03965).
- Pyridoxine <=> Pyridoxine phosphate. Pyridoxine + Orthophosphate <=> Pyridoxine phosphate + H2O (R01911, EC 3.1.3.74). Catalysed by sugar-phosphatase / pyridoxal phosphatase: yigL (D8682_14535).
- Glycine <=> L-2-Amino-3-oxobutanoic acid. Acetyl-CoA + Glycine <=> CoA + L-2-Amino-3-oxobutanoic acid (R00371, EC 2.3.1.29). Catalysed by glycine C-acetyltransferase: kbl (D8682_15140).
- Glycine <=> L-Threonine. L-Threonine <=> Glycine + Acetaldehyde (R00751, EC 4.1.2.48). Catalysed by threonine aldolase: D8682_07785.
- L-Threonine <=> L-2-Amino-3-oxobutanoic acid. L-Threonine + NAD+ <=> L-2-Amino-3-oxobutanoic acid + NADH + H+ (R01465, EC 1.1.1.103). Catalysed by threonine 3-dehydrogenase: D8682_15135.
- Ammonia <=> Hydroxylamine. Ammonia + NAD+ + H2O <=> Hydroxylamine + NADH + H+ (R00143, EC 1.7.99.1). Catalysed by hydroxylamine reductase: D8682_07770.
- Ammonia <=> Carbamoyl phosphate. ATP + Ammonia + HCO3- <=> ADP + Carbamoyl phosphate + H2O (R00150, EC 2.7.2.2). Catalysed by carbamate kinase: D8682_09595.
- Carbamoyl phosphate + Oxamate <=> Oxalureate. Carbamoyl phosphate + Oxamate <=> Orthophosphate + Oxalureate (R02937, EC 2.1.3.5). Catalysed by oxamate carbamoyltransferase: D8682_10855.
- Acetate <=> Acetyl adenylate. ATP + Acetate <=> Diphosphate + Acetyl adenylate (R00316, EC 6.2.1.1). Catalysed by acetyl-CoA synthetase: acs.
- Acetyl adenylate <=> Acetyl-CoA. Acetyl adenylate + CoA <=> AMP + Acetyl-CoA (R00236, EC 6.2.1.1). Catalysed by acetyl-CoA synthetase: acs.
- Acetaldehyde <=> Acetate. Acetaldehyde + NADP+ + H2O <=> Acetate + NADPH + H+ (R00711, EC 1.2.1.-). Catalysed by aldehyde dehydrogenase: D8682_16500.
- Methylphosphonate <=> alpha-D-Ribose 1-methylphosphonate 5-triphosphate. ATP + Methylphosphonate <=> alpha-D-Ribose 1-methylphosphonate 5-triphosphate + Adenine (R10185, EC 2.7.8.37). Catalysed by alpha-D-ribose 1-methylphosphonate 5-triphosphate synthase subunit PhnL: phnL (D8682_13705); alpha-D-ribose 1-methylphosphonate 5-triphosphate synthase subunit PhnI: D8682_13690; alpha-D-ribose 1-methylphosphonate 5-triphosphate synthase subunit PhnH: phnH (D8682_13685); alpha-D-ribose 1-methylphosphonate 5-triphosphate synthase subunit PhnG: phnG (D8682_13680).
- alpha-D-Ribose 1-methylphosphonate 5-triphosphate <=> alpha-D-Ribose 1-methylphosphonate 5-phosphate. alpha-D-Ribose 1-methylphosphonate 5-triphosphate + H2O <=> alpha-D-Ribose 1-methylphosphonate 5-phosphate + Diphosphate (R10186, EC 3.6.1.63). Catalysed by alpha-D-ribose 1-methylphosphonate 5-triphosphate diphosphatase: D8682_13710.
- alpha-D-Ribose 1-methylphosphonate 5-phosphate <=> alpha-D-Ribose 1,2-cyclic phosphate 5-phosphate. alpha-D-Ribose 1-methylphosphonate 5-phosphate + S-Adenosyl-L-methionine + Reduced acceptor <=> alpha-D-Ribose 1,2-cyclic phosphate 5-phosphate + Methane + L-Methionine + 5'-Deoxyadenosine + Acceptor (R10204, EC 4.7.1.1). Catalysed by alpha-D-ribose 1-methylphosphonate 5-phosphate C-P lyase: D8682_13695.
- alpha-D-Ribose 1,2-cyclic phosphate 5-phosphate <=> D-Ribose 1,5-bisphosphate. alpha-D-Ribose 1,2-cyclic phosphate 5-phosphate + H2O <=> D-Ribose 1,5-bisphosphate (R10205, EC 3.1.4.55). Catalysed by phosphoribosyl 1,2-cyclic phosphate phosphodiesterase: phnP (D8682_13725).
- D-Ribose 1,5-bisphosphate <=> 5-Phospho-alpha-D-ribose 1-diphosphate. D-Ribose 1,5-bisphosphate + ATP <=> 5-Phospho-alpha-D-ribose 1-diphosphate + ADP (R06836, EC 2.7.4.23). Catalysed by ribose 1,5-bisphosphokinase: D8682_13715.
- Methylglyoxal <=> Pyruvate. Methylglyoxal + NAD+ + H2O <=> Pyruvate + NADH + H+ (R00203, EC 1.2.1.22). Catalysed by lactaldehyde dehydrogenase / glycolaldehyde dehydrogenase: D8682_02250.
- Acetyl phosphate <=> Acetate. Acetyl phosphate + H2O <=> Acetate + Orthophosphate (R00317, EC 3.6.1.7). Catalysed by acylphosphatase: D8682_07340.
- Pyruvate <=> Acetyl-CoA. Acetyl-CoA + Formate <=> CoA + Pyruvate (R00212, EC 2.3.1.54). Catalysed by formate C-acetyltransferase: pflB (D8682_07645), pflB (D8682_19425).
- Pyruvate <=> (R)-Lactate. (R)-Lactate + NAD+ <=> Pyruvate + NADH + H+ (R00704, EC 1.1.1.28). Catalysed by D-lactate dehydrogenase (quinone): D8682_08095; D-lactate dehydrogenase: D8682_02325.
- Pyruvate <=> L-Cysteine. L-Cysteine + H2O <=> Hydrogen sulfide + Pyruvate + Ammonia (R00782, EC 4.4.1.13, 4.4.1.28). Catalysed by cysteine-S-conjugate beta-lyase: D8682_11910, D8682_24380; cysteine-S-conjugate beta-lyase: D8682_01600, D8682_05225, D8682_12800; L-cysteine desulfidase: D8682_10285.
- L-Cystine <=> Thiocysteine. L-Cystine + H2O <=> Pyruvate + Ammonia + Thiocysteine (R02408, EC 4.4.1.13). Catalysed by cysteine-S-conjugate beta-lyase: D8682_11910, D8682_24380; cysteine-S-conjugate beta-lyase: D8682_01600, D8682_05225, D8682_12800.
- L-Cysteate <=> 3-Sulfopyruvate. L-Cysteate + 2-Oxoglutarate <=> 3-Sulfopyruvate + L-Glutamate (R02433, EC 2.6.1.1). Catalysed by aspartate aminotransferase: D8682_07515.
- D-Alanine <=> D-Alanyl-D-alanine. ATP + 2 D-Alanine <=> ADP + Orthophosphate + D-Alanyl-D-alanine (R01150, EC 6.3.2.4). Catalysed by D-alanine-D-alanine ligase: D8682_10650, D8682_11520.
- D-Alanine <=> O-D-Alanyl-poly(ribitol phosphate). ATP + D-Alanine + Poly(ribitol phosphate) <=> AMP + Diphosphate + O-D-Alanyl-poly(ribitol phosphate) (R02718, EC 6.1.1.13). Catalysed by D-alanine--poly(phosphoribitol) ligase subunit 1: D8682_05185; D-alanine--poly(phosphoribitol) ligase subunit 2: D8682_05180.
- Pyruvate <=> Mercaptopyruvate. Mercaptopyruvate + Thioredoxin <=> Hydrogen sulfide + Pyruvate + Thioredoxin disulfide (R03105, EC 2.8.1.2). Catalysed by thiosulfate/3-mercaptopyruvate sulfurtransferase: D8682_21540.
- L-Cysteine <=> D-Cysteine (R00903, EC 5.1.1.10). Catalysed by amino-acid racemase: D8682_19965.
- D-Cysteine <=> Pyruvate. D-Cysteine + H2O <=> Hydrogen sulfide + Ammonia + Pyruvate (R01874, EC 4.4.1.15). Catalysed by D-cysteine desulfhydrase: D8682_06090.
- Pyruvate <=> Acetate. Pyruvate + Ubiquinone + H2O <=> Acetate + Ubiquinol + CO2 (R03145, EC 1.2.5.1). Catalysed by pyruvate dehydrogenase (quinone): D8682_07780.
- 3-Sulfinylpyruvate <=> 3-Sulfino-L-alanine. 3-Sulfino-L-alanine + 2-Oxoglutarate <=> 3-Sulfinylpyruvate + L-Glutamate (R02619, EC 2.6.1.1). Catalysed by aspartate aminotransferase: D8682_07515.
- L-Cysteine + [Enzyme]-cysteine <=> [Enzyme]-S-sulfanylcysteine. [Enzyme]-cysteine + L-Cysteine <=> [Enzyme]-S-sulfanylcysteine + L-Alanine (R07460, EC 2.8.1.7). Catalysed by cysteine desulfurase: D8682_21480.
- 3-Sulfino-L-alanine <=> Hypotaurine. 3-Sulfino-L-alanine <=> Hypotaurine + CO2 (R02466, EC 4.1.1.15). Catalysed by glutamate decarboxylase: D8682_13595.
- Taurine <=> L-Cysteate. L-Cysteate <=> Taurine + CO2 (R01682, EC 4.1.1.15). Catalysed by glutamate decarboxylase: D8682_13595.
- Pyruvate <=> (R)-Lactate. (R)-Lactate + Quinone <=> Pyruvate + Hydroquinone (R11591, EC 1.1.5.12). Catalysed by D-lactate dehydrogenase (quinone): D8682_08095.
- Mercaptopyruvate <=> L-Cysteine. L-Cysteine + 2-Oxoglutarate <=> Mercaptopyruvate + Glutamate (R00896, EC 2.6.1.1). Catalysed by aspartate aminotransferase: D8682_07515.
- Methylglyoxal <=> Hydroxyacetone. Methylglyoxal + NADPH + H+ <=> Hydroxyacetone + NADP+ (R02528, EC 1.1.1.-). Catalysed by NADP-dependent alcohol dehydrogenase: D8682_11925.
- Phosphoenolpyruvate <=> Pyruvate. Nucleoside triphosphate + Pyruvate <=> NDP + Phosphoenolpyruvate (R02320, EC 2.7.1.40). Catalysed by pyruvate kinase: pyk, pykF.
- Oxaloacetate <=> L-Aspartate. L-Aspartate + H2O + Oxygen <=> Oxaloacetate + Ammonia + Hydrogen peroxide (R00357, EC 1.4.3.16). Catalysed by L-aspartate oxidase: D8682_21255.
- L-Threonine <=> L-Threonine O-3-phosphate. L-Threonine + ATP <=> L-Threonine O-3-phosphate + ADP (R06531, EC 2.7.1.177). Catalysed by L-threonine kinase: D8682_20820.
- L-Threonine O-3-phosphate <=> D-1-Aminopropan-2-ol O-phosphate. L-Threonine O-3-phosphate <=> D-1-Aminopropan-2-ol O-phosphate + CO2 (R06530, EC 4.1.1.81). Catalysed by threonine-phosphate decarboxylase: D8682_09220, D8682_20810.
- 2-Oxoglutarate <=> Succinyl-CoA. 2-Oxoglutarate + CoA + NAD+ <=> Succinyl-CoA + CO2 + NADH + H+ (R08549, EC 1.2.1.105). Catalysed by 2-oxoglutarate dehydrogenase E1 component: sucA; dihydrolipoyl dehydrogenase: lpdA; 2-oxoglutarate dehydrogenase E2 component (dihydrolipoamide succinyltransferase): odhB.
- D-Glutamate <=> D-Glutamine. D-Glutamine + H2O <=> D-Glutamate + Ammonia (R01579, EC 3.5.1.2). Catalysed by glutaminase: D8682_02680, D8682_20765.
- L-Glutamine <=> D-Glutamine (R00579, EC 5.1.1.10). Catalysed by amino-acid racemase: D8682_19965.
- Succinate semialdehyde <=> 2,4-Dihydroxyhept-2-enedioate. Succinate semialdehyde + Pyruvate <=> 2,4-Dihydroxyhept-2-enedioate (R01647, EC 4.1.2.52). Catalysed by 4-hydroxy-2-oxoheptanedioate aldolase: hpaI (D8682_01755).
- 2-Methylprop-2-enoyl-CoA <=> (S)-3-Hydroxyisobutyryl-CoA. 2-Methylprop-2-enoyl-CoA + H2O <=> (S)-3-Hydroxyisobutyryl-CoA (R04224, EC 4.2.1.17). Catalysed by enoyl-CoA hydratase: D8682_03080; 3-hydroxyacyl-CoA dehydrogenase / enoyl-CoA hydratase / 3-hydroxybutyryl-CoA epimerase: fadJ; 3-hydroxyacyl-CoA dehydrogenase / enoyl-CoA hydratase / 3-hydroxybutyryl-CoA epimerase / enoyl-CoA isomerase: fadB.
- (S)-Methylmalonate semialdehyde <=> Propanoyl-CoA. (S)-Methylmalonate semialdehyde + CoA + NAD+ <=> Propanoyl-CoA + CO2 + NADH + H+ (R00935, EC 1.2.1.27). Catalysed by malonate-semialdehyde dehydrogenase (acetylating) / methylmalonate-semialdehyde dehydrogenase: D8682_09185.
- (S)-Methylmalonate semialdehyde <=> L-3-Aminoisobutanoate. L-3-Aminoisobutanoate + 2-Oxoglutarate <=> (S)-Methylmalonate semialdehyde + L-Glutamate (R04188, EC 2.6.1.22). Catalysed by 4-aminobutyrate aminotransferase / (S)-3-amino-2-methylpropionate transaminase / 5-aminovalerate transaminase: gabT.
- (9Z,12Z,15Z)-Octadecatrienoic acid <=> Phosphatidylcholine. Phosphatidylcholine + H2O <=> 1-Acyl-sn-glycero-3-phosphocholine + (9Z,12Z,15Z)-Octadecatrienoic acid (R07859, EC 3.1.1.4). Catalysed by phospholipase A1/A2: D8682_14560.
- (9Z,12Z,15Z)-Octadecatrienoic acid <=> Phosphatidylcholine. Phosphatidylcholine + H2O <=> 2-Acyl-sn-glycero-3-phosphocholine + (9Z,12Z,15Z)-Octadecatrienoic acid (R07860, EC 3.1.1.32). Catalysed by phospholipase A1/A2: D8682_14560.
- D-Phenylalanine <=> Phenylpyruvate. D-Phenylalanine + H2O + Quinone <=> Phenylpyruvate + Ammonia + Hydroquinone (R01374, EC 1.4.5.1). Catalysed by D-amino-acid dehydrogenase: D8682_04360.
- 2-Phenylacetamide <=> Phenylacetic acid. 2-Phenylacetamide + H2O <=> Phenylacetic acid + Ammonia (R02540, EC 3.5.1.4). Catalysed by amidase: D8682_22135.
- Phenylacetic acid <=> Phenylacetaldehyde. Phenylacetaldehyde + NAD+ + H2O <=> Phenylacetic acid + NADH + H+ (R02536, EC 1.2.1.39). Catalysed by phenylacetaldehyde dehydrogenase: D8682_03025, D8682_12385.
- L-Phenylalanine <=> N-Acetyl-L-phenylalanine. Acetyl-CoA + L-Phenylalanine <=> CoA + N-Acetyl-L-phenylalanine (R00693, EC 2.3.1.53). Catalysed by L-phenylalanine/L-methionine N-acetyltransferase: D8682_16275.
- L-Phenylalanine <=> 2-Phenylacetamide. L-Phenylalanine + Oxygen <=> 2-Phenylacetamide + CO2 (R00698, EC 1.11.1.21). Catalysed by catalase-peroxidase: katG (D8682_14930).
- 4-Hydroxyphenylacetaldehyde <=> 4-Hydroxyphenylacetate. 4-Hydroxyphenylacetaldehyde + NAD+ + H2O <=> 4-Hydroxyphenylacetate + NADH + H+ (R02695, EC 1.2.1.39). Catalysed by phenylacetaldehyde dehydrogenase: D8682_03025, D8682_12385.
- 4-Hydroxyphenylacetate <=> 3,4-Dihydroxyphenylacetate. 4-Hydroxyphenylacetate + Oxygen + NADH + H+ <=> 3,4-Dihydroxyphenylacetate + NAD+ + H2O (R02698, EC 1.14.14.9). Catalysed by 4-hydroxyphenylacetate 3-monooxygenase: hpaB (D8682_01795); flavin reductase (NADH): D8682_01800.
- Mandelonitrile <=> Prunasin. Prunasin + H2O <=> Mandelonitrile + D-Glucose (R02558, EC 3.2.1.21). Catalysed by beta-glucosidase: bglX (D8682_08090).
- Prunasin <=> Amygdalin. Prunasin + D-Glucose <=> Amygdalin + H2O (R02985, EC 3.2.1.21). Catalysed by beta-glucosidase: bglX.
- Isoquercitrin <=> Rutin. Rutin + H2O <=> Isoquercitrin + beta-L-Rhamnose (R13063, EC 3.2.1.40). Catalysed by alpha-L-rhamnosidase: D8682_21915.
- Quercetin <=> Isoquercitrin. Isoquercitrin + H2O <=> Quercetin + beta-D-Glucose (R13065, EC 3.2.1.21). Catalysed by beta-glucosidase: bglX.
- 4-Coumaryl alcohol <=> p-Hydroxyphenyl lignin (R04007, EC 1.11.1.21). Catalysed by catalase-peroxidase: katG.
- Coniferyl alcohol <=> Guaiacyl lignin (R02596, EC 1.11.1.21). Catalysed by catalase-peroxidase: katG.
- Sinapyl alcohol <=> Syringyl lignin (R03919, EC 1.11.1.21). Catalysed by catalase-peroxidase: katG.
- Itaconate <=> Itaconyl-CoA. ATP + Itaconate + CoA <=> ADP + Orthophosphate + Itaconyl-CoA (R02404, EC 6.2.1.5). Catalysed by succinyl-CoA synthetase alpha subunit: sucD; succinyl-CoA synthetase beta subunit: D8682_22755.
- Glycerone phosphate <=> Methylglyoxal. Glycerone phosphate <=> Methylglyoxal + Orthophosphate (R01016, EC 4.2.3.3). Catalysed by methylglyoxal synthase: mgsA (D8682_07365), D8682_24600.
- 2-Deoxy-5-keto-D-gluconic acid 6-phosphate <=> 2-Deoxy-5-keto-D-gluconic acid. 2-Deoxy-5-keto-D-gluconic acid + ATP <=> 2-Deoxy-5-keto-D-gluconic acid 6-phosphate + ADP (R05661, EC 2.7.1.92). Catalysed by 5-dehydro-2-deoxygluconokinase: iolC (D8682_09150).
- D-Ribulose 5-phosphate <=> D-Ribulose. ATP + D-Ribulose <=> ADP + D-Ribulose 5-phosphate (R01526, EC 2.7.1.16). Catalysed by L-ribulokinase: araB (D8682_19205).
- GTP <=> GMP. GTP + H2O <=> GMP + Diphosphate (R00426, EC 3.6.1.9). Catalysed by nucleoside triphosphate diphosphatase: D8682_20280.
- GTP <=> Guanosine 3'-diphosphate 5'-triphosphate. ATP + GTP <=> AMP + Guanosine 3'-diphosphate 5'-triphosphate (R00429, EC 2.7.6.5). Catalysed by GTP pyrophosphokinase: D8682_20275; GTP diphosphokinase / guanosine-3',5'-bis(diphosphate) 3'-diphosphatase: D8682_15285; GTP pyrophosphokinase: D8682_23645.
- Guanosine 3'-diphosphate 5'-triphosphate <=> Guanosine 3',5'-bis(diphosphate). Guanosine 3'-diphosphate 5'-triphosphate + H2O <=> Guanosine 3',5'-bis(diphosphate) + Orthophosphate (R03409, EC 3.6.1.11, 3.6.1.40). Catalysed by exopolyphosphatase / guanosine-5'-triphosphate,3'-diphosphate pyrophosphatase: D8682_14730, ppx (D8682_21645).
- Guanosine 3',5'-bis(diphosphate) <=> GDP. Guanosine 3',5'-bis(diphosphate) + H2O <=> GDP + Diphosphate (R00336, EC 3.1.7.2). Catalysed by GTP diphosphokinase / guanosine-3',5'-bis(diphosphate) 3'-diphosphatase: D8682_15285.
- GDP <=> GTP. GTP + Pyruvate <=> GDP + Phosphoenolpyruvate (R00430, EC 2.7.1.40). Catalysed by pyruvate kinase: pyk, pykF.
- GTP <=> 3',5'-Cyclic GMP. GTP <=> 3',5'-Cyclic GMP + Diphosphate (R00434, EC 4.6.1.1). Catalysed by adenylate cyclase, class 1: D8682_14615.
- GMP <=> Guanosine. ATP + Guanosine <=> ADP + GMP (R01228, EC 2.7.1.73). Catalysed by inosine kinase: D8682_10060.
- Guanine <=> GMP. GMP + Diphosphate <=> Guanine + 5-Phospho-alpha-D-ribose 1-diphosphate (R01229, EC 2.4.2.22, 2.4.2.8). Catalysed by hypoxanthine phosphoribosyltransferase: D8682_11315; xanthine phosphoribosyltransferase: D8682_10745.
- Xanthine <=> Xanthosine 5'-phosphate. Xanthosine 5'-phosphate + Diphosphate <=> Xanthine + 5-Phospho-alpha-D-ribose 1-diphosphate (R02142, EC 2.4.2.22, 2.4.2.8). Catalysed by hypoxanthine phosphoribosyltransferase: D8682_11315; xanthine phosphoribosyltransferase: D8682_10745.
- Xanthosine 5'-phosphate <=> Xanthosine. Xanthosine 5'-phosphate + H2O <=> Xanthosine + Orthophosphate (R02719, EC 3.1.3.5). Catalysed by 5'-nucleotidase: D8682_09050; 5'/3'-nucleotidase: surE; 5'-nucleotidase / UDP-sugar diphosphatase: D8682_10045.
- Xanthosine <=> Xanthine. Xanthosine + Orthophosphate <=> Xanthine + alpha-D-Ribose 1-phosphate (R02297, EC 2.4.2.1). Catalysed by purine-nucleoside phosphorylase: xapA; purine-nucleoside phosphorylase: deoD; purine/pyrimidine-nucleoside phosphorylase: D8682_10600.
- dGTP <=> dGMP. dGTP + H2O <=> dGMP + Diphosphate (R01855, EC 3.6.1.-). Catalysed by XTP/dITP diphosphohydrolase: D8682_19260.
- dGTP <=> Deoxyguanosine. dGTP + H2O <=> Deoxyguanosine + Triphosphate (R01856, EC 3.1.5.1). Catalysed by dGTPase: D8682_11160.
- Deoxyguanosine <=> dGMP. dGMP + H2O <=> Deoxyguanosine + Orthophosphate (R01968, EC 3.1.3.5, 3.1.3.89). Catalysed by 5'-nucleotidase: D8682_09050; 5'/3'-nucleotidase: surE; 5'-deoxynucleotidase: D8682_22600; 5'-nucleotidase / UDP-sugar diphosphatase: D8682_10045.
- Deoxyguanosine <=> Guanine. Deoxyguanosine + Orthophosphate <=> Guanine + 2-Deoxy-D-ribose 1-phosphate (R01969, EC 2.4.2.1). Catalysed by purine-nucleoside phosphorylase: xapA; purine-nucleoside phosphorylase: deoD.
- GTP <=> dGTP. GTP + Formate <=> dGTP + CO2 + H2O (R11633, EC 1.1.98.6). Catalysed by ribonucleoside-triphosphate reductase (formate): D8682_18255.
- Dihydrofolate <=> Folate. Dihydrofolate + NAD+ <=> Folate + NADH + H+ (R02235, EC 1.5.1.3). Catalysed by dihydrofolate reductase: D8682_19140.
- Folate <=> Tetrahydrofolate. Tetrahydrofolate + 2 NAD+ <=> Folate + 2 NADH + 2 H+ (R00937, EC 1.5.1.3). Catalysed by dihydrofolate reductase: D8682_19140.
- Tetrahydrofolate <=> 10-Formyltetrahydrofolate. 10-Formyltetrahydrofolate + H2O <=> Formate + Tetrahydrofolate (R00944, EC 3.5.1.10). Catalysed by formyltetrahydrofolate deformylase: purU (D8682_26015).
- Folinic acid <=> 5,10-Methenyltetrahydrofolate. ATP + Folinic acid + H+ <=> ADP + Orthophosphate + 5,10-Methenyltetrahydrofolate (R02301, EC 6.3.3.2). Catalysed by 5-formyltetrahydrofolate cyclo-ligase: D8682_19470.
- Tetrahydrofolate <=> 10-Formyltetrahydrofolate. L-Methionyl-tRNA + 10-Formyltetrahydrofolate <=> Tetrahydrofolate + N-Formylmethionyl-tRNA (R03940, EC 2.1.2.9). Catalysed by methionyl-tRNA formyltransferase: D8682_17535.
- Tetrahydrofolate <=> 5,10-Methenyltetrahydrofolate. 5'-Phosphoribosylglycinamide + 5,10-Methenyltetrahydrofolate + H2O <=> 5'-Phosphoribosyl-N-formylglycinamide + Tetrahydrofolate (R04326, EC 2.1.2.2). Catalysed by phosphoribosylglycinamide formyltransferase 1: D8682_21680.
- Folate <=> Tetrahydrofolate. Tetrahydrofolate + 2 NADP+ <=> Folate + 2 NADPH + 2 H+ (R00940, EC 1.5.1.3). Catalysed by dihydrofolate reductase: D8682_19140.
